Pathway: Nitrogen cycle - Micromonospora sagamiensis
KEGG pathway msag01310
Organism: Micromonospora sagamiensis (Prokaryotes > Bacteria > Actinomycetota > Micromonospora)
Projected from a reference pathway through KEGG orthologs, so not all of it need apply to this organism.
Class: Pathway map

This map is essentially the same as map00910 Nitrogen metabolism, but an emphasis here is how chemical compounds are transformed as a biogeochemical cycle and how different microorganisms are involved in specific transformation processes represented by KEGG module M numbers. They include: nitrogen fixation of converting atmospheric nitrogen to ammonia by diazotrophs, such as Rhizobium and Klebsiella, nitrification or oxidation of ammonia to nitrite and nitrate by denitrifying bacteria, such as Nitrosospira, denitrification or reduction of nitrate ultimately to molecular nitrogen by denitrifying bacteria, such as Pseudomonas, dissimilatory nitrate reduction from nitrate to ammonia by many bacteria including Enterobacteria, and annamox or anaerobic ammonium oxidation for conversion of nitrite and ammonium ion directly to molecular nitrogen by certain Planctomycetota. In the nitrogen cycle, eukaryotes are involved only in the energy-consuming assimilatory nitrate reduction. More details of organism groups responsible for each transformation step can be viewed from Taxonomy mapping.

## Dissimilatory nitrate reduction, nitrate => ammonia (module M00530, complete in this genome)
1) Nitrate => Nitrite. Nitrite + Acceptor + H2O <=> Nitrate + Reduced acceptor (R00798, EC 1.7.99.-). Catalysed by assimilatory nitrate reductase electron transfer subunit: nasC (GCM10017556_17170); nitrate reductase / nitrite oxidoreductase, alpha subunit: GCM10017556_23230; nitrate reductase / nitrite oxidoreductase, beta subunit: narH (GCM10017556_23220); assimilatory nitrate reductase catalytic subunit: nasA (GCM10017556_17160); nitrate reductase gamma subunit: narI (GCM10017556_23200). Alternatively: Nitrate + Hydroquinone <=> Nitrite + Quinone + H2O (R09497, EC 1.7.5.1). Catalysed by nitrate reductase / nitrite oxidoreductase, alpha subunit: GCM10017556_23230; nitrate reductase / nitrite oxidoreductase, beta subunit: narH; nitrate reductase gamma subunit: narI.
2) Nitrite => Ammonia. Ammonia + 3 NAD+ + 2 H2O <=> Nitrite + 3 NADH + 3 H+ (R00787, EC 1.7.1.15). Catalysed by nitrite reductase (NADH) large subunit: nasB (GCM10017556_17180); nitrite reductase (NADH) small subunit: GCM10017556_17190.

## Modules complete in this genome
- Dissimilatory nitrate reduction, nitrate => ammonia (M00530)
